# Biosynthesis of secondary metabolites - Streptococcus rubneri (part 1 of 2)
KEGG pathway srun01110
Organism: Streptococcus rubneri (Prokaryotes > Bacteria > Bacilli > Streptococcus)
Derived from the reference map by orthology, which does not show that the pathway is active here.
Only part of this genome's gene assignments is listed here.
Class: Pathway map

## Valine/isoleucine biosynthesis, pyruvate => valine / 2-oxobutanoate => isoleucine (module M00019, complete in this genome)
Step 1: Pyruvate <=> (S)-2-Acetolactate. (S)-2-Acetolactate + CO2 <=> 2 Pyruvate (R00226, EC 2.2.1.6). Catalysed by acetolactate synthase I/II/III large subunit: LPB404_02660; acetolactate synthase I/III small subunit: ilvN (LPB404_02665).
Step 2: (S)-2-Acetolactate <=> 3-Hydroxy-3-methyl-2-oxobutanoic acid (R05071, EC 1.1.1.86). Catalysed by ketol-acid reductoisomerase: ilvC (LPB404_02670).
Step 3: 3-Hydroxy-3-methyl-2-oxobutanoic acid <=> (R)-2,3-Dihydroxy-3-methylbutanoate. (R)-2,3-Dihydroxy-3-methylbutanoate + NADP+ <=> 3-Hydroxy-3-methyl-2-oxobutanoic acid + NADPH + H+ (R04440, EC 1.1.1.86). Catalysed by ketol-acid reductoisomerase: ilvC.
  Alternative to steps 2-3: (S)-2-Acetolactate => (R)-2,3-Dihydroxy-3-methylbutanoate. (R)-2,3-Dihydroxy-3-methylbutanoate + NADP+ <=> (S)-2-Acetolactate + NADPH + H+ (R04439, EC 1.1.1.86). Catalysed by ketol-acid reductoisomerase: ilvC.
Step 4: (R)-2,3-Dihydroxy-3-methylbutanoate <=> 3-Methyl-2-oxobutanoic acid. (R)-2,3-Dihydroxy-3-methylbutanoate <=> 3-Methyl-2-oxobutanoic acid + H2O (R04441, EC 4.2.1.9). Catalysed by dihydroxy-acid dehydratase: ilvD (LPB404_01340).
Step 5: 3-Methyl-2-oxobutanoic acid <=> L-Valine. L-Valine + 2-Oxoglutarate <=> 3-Methyl-2-oxobutanoic acid + L-Glutamate (R01214, EC 2.6.1.42). Catalysed by branched-chain amino acid aminotransferase: LPB404_05345.
Step 6: New starting compound: 2-Oxobutanoate <=> (S)-2-Aceto-2-hydroxybutanoate. Pyruvate + 2-Oxobutanoate <=> (S)-2-Aceto-2-hydroxybutanoate + CO2 (R08648, EC 2.2.1.6). Catalysed by acetolactate synthase I/II/III large subunit: LPB404_02660; acetolactate synthase I/III small subunit: ilvN.
Step 7: (S)-2-Aceto-2-hydroxybutanoate <=> (R)-3-Hydroxy-3-methyl-2-oxopentanoate (R05069, EC 1.1.1.86). Catalysed by ketol-acid reductoisomerase: ilvC.
Step 8: (R)-3-Hydroxy-3-methyl-2-oxopentanoate <=> (R)-2,3-Dihydroxy-3-methylpentanoate. (R)-2,3-Dihydroxy-3-methylpentanoate + NADP+ <=> (R)-3-Hydroxy-3-methyl-2-oxopentanoate + NADPH + H+ (R05068, EC 1.1.1.86). Catalysed by ketol-acid reductoisomerase: ilvC.
Step 9: (R)-2,3-Dihydroxy-3-methylpentanoate <=> (S)-3-Methyl-2-oxopentanoic acid. (R)-2,3-Dihydroxy-3-methylpentanoate <=> (S)-3-Methyl-2-oxopentanoic acid + H2O (R05070, EC 4.2.1.9). Catalysed by dihydroxy-acid dehydratase: ilvD.
Step 10: (S)-3-Methyl-2-oxopentanoic acid <=> L-Isoleucine. L-Isoleucine + 2-Oxoglutarate <=> (S)-3-Methyl-2-oxopentanoic acid + L-Glutamate (R02199, EC 2.6.1.42). Catalysed by branched-chain amino acid aminotransferase: LPB404_05345.

## Tryptophan biosynthesis, chorismate => tryptophan (module M00023, complete in this genome)
Step 1: Chorismate <=> Anthranilate. Chorismate + Ammonia <=> Anthranilate + Pyruvate + H2O (R00985, EC 4.1.3.27). Catalysed by anthranilate synthase component I: trpE (LPB404_06900); anthranilate synthase component II: LPB404_06895. Alternatively: Chorismate + L-Glutamine <=> Anthranilate + Pyruvate + L-Glutamate (R00986, EC 4.1.3.27). Catalysed by anthranilate synthase component I: trpE; anthranilate synthase component II: LPB404_06895.
Step 2: Anthranilate <=> N-(5-Phospho-D-ribosyl)anthranilate. N-(5-Phospho-D-ribosyl)anthranilate + Diphosphate <=> Anthranilate + 5-Phospho-alpha-D-ribose 1-diphosphate (R01073, EC 2.4.2.18). Catalysed by anthranilate phosphoribosyltransferase: trpD (LPB404_06890).
Step 3: N-(5-Phospho-D-ribosyl)anthranilate <=> 1-(2-Carboxyphenylamino)-1-deoxy-D-ribulose 5-phosphate (R03509, EC 5.3.1.24). Catalysed by phosphoribosylanthranilate isomerase: LPB404_06880.
Step 4: 1-(2-Carboxyphenylamino)-1-deoxy-D-ribulose 5-phosphate <=> Indoleglycerol phosphate. 1-(2-Carboxyphenylamino)-1-deoxy-D-ribulose 5-phosphate <=> Indoleglycerol phosphate + CO2 + H2O (R03508, EC 4.1.1.48). Catalysed by indole-3-glycerol phosphate synthase: trpC (LPB404_06885).
Step 5: Indoleglycerol phosphate <=> L-Tryptophan. L-Serine + Indoleglycerol phosphate <=> L-Tryptophan + D-Glyceraldehyde 3-phosphate + H2O (R02722, EC 4.2.1.20). Catalysed by tryptophan synthase alpha chain: trpA (LPB404_06870); tryptophan synthase beta chain: trpB (LPB404_03455), trpB (LPB404_06875).

## Threonine biosynthesis, aspartate => homoserine => threonine (module M00018, complete in this genome)
Step 1: L-Aspartate <=> 4-Phospho-L-aspartate. ATP + L-Aspartate <=> ADP + 4-Phospho-L-aspartate (R00480, EC 2.7.2.4). Catalysed by aspartate kinase: LPB404_02810.
Step 2: 4-Phospho-L-aspartate <=> L-Aspartate 4-semialdehyde. L-Aspartate 4-semialdehyde + Orthophosphate + NADP+ <=> 4-Phospho-L-aspartate + NADPH + H+ (R02291, EC 1.2.1.11). Catalysed by aspartate-semialdehyde dehydrogenase: LPB404_05500.
Step 3: L-Aspartate 4-semialdehyde <=> L-Homoserine. L-Homoserine + NAD+ <=> L-Aspartate 4-semialdehyde + NADH + H+ (R01773, EC 1.1.1.3). Catalysed by homoserine dehydrogenase: LPB404_06760. Alternatively: L-Homoserine + NADP+ <=> L-Aspartate 4-semialdehyde + NADPH + H+ (R01775, EC 1.1.1.3). Catalysed by homoserine dehydrogenase: LPB404_06760.
Step 4: L-Homoserine <=> O-Phospho-L-homoserine. ATP + L-Homoserine <=> ADP + O-Phospho-L-homoserine (R01771, EC 2.7.1.39). Catalysed by homoserine kinase: thrB (LPB404_06755).
Step 5: O-Phospho-L-homoserine <=> L-Threonine. O-Phospho-L-homoserine + H2O <=> L-Threonine + Orthophosphate (R01466, EC 4.2.3.1). Catalysed by threonine synthase: thrC (LPB404_01510).

## Leucine biosynthesis, 2-oxoisovalerate => 2-oxoisocaproate (module M00432, complete in this genome)
Step 1: 3-Methyl-2-oxobutanoic acid + Acetyl-CoA <=> alpha-Isopropylmalate. alpha-Isopropylmalate + CoA <=> Acetyl-CoA + 3-Methyl-2-oxobutanoic acid + H2O (R01213, EC 2.3.3.13). Catalysed by 2-isopropylmalate synthase: LPB404_05275.
Step 2: alpha-Isopropylmalate <=> (2R,3S)-3-Isopropylmalate. alpha-Isopropylmalate <=> 2-Isopropylmaleate + H2O (R03968, EC 4.2.1.33). Catalysed by 3-isopropylmalate/(R)-2-methylmalate dehydratase large subunit: leuC (LPB404_05290); 3-isopropylmalate/(R)-2-methylmalate dehydratase small subunit: leuD (LPB404_05295). Then: (2R,3S)-3-Isopropylmalate <=> 2-Isopropylmaleate + H2O (R04001, EC 4.2.1.33). Catalysed by 3-isopropylmalate/(R)-2-methylmalate dehydratase large subunit: leuC; 3-isopropylmalate/(R)-2-methylmalate dehydratase small subunit: leuD.
Step 3: (2R,3S)-3-Isopropylmalate => 4-Methyl-2-oxopentanoate. (2R,3S)-3-Isopropylmalate + NAD+ <=> (2S)-2-Isopropyl-3-oxosuccinate + NADH + H+ (R04426, EC 1.1.1.85). Catalysed by 3-isopropylmalate dehydrogenase: leuB (LPB404_05280). Then: 4-Methyl-2-oxopentanoate + CO2 <=> (2S)-2-Isopropyl-3-oxosuccinate (R01652). Non-enzymatic.

## dTDP-L-Rha biosynthesis, Glc-1P => dTDP-L-Rha (module M00793, complete in this genome)
Step 1: D-Glucose 1-phosphate <=> dTDP-glucose. dTTP + D-Glucose 1-phosphate <=> Diphosphate + dTDP-glucose (R02328, EC 2.7.7.24). Catalysed by glucose-1-phosphate thymidylyltransferase: rfbA (LPB404_04860).
Step 2: dTDP-glucose <=> dTDP-4-oxo-6-deoxy-D-glucose. dTDP-glucose <=> dTDP-4-oxo-6-deoxy-D-glucose + H2O (R06513, EC 4.2.1.46). Catalysed by dTDP-glucose 4,6-dehydratase: rfbB (LPB404_04870).
Step 3: dTDP-4-oxo-6-deoxy-D-glucose <=> dTDP-4-dehydro-beta-L-rhamnose (R06514, EC 5.1.3.13). Catalysed by dTDP-4-dehydrorhamnose 3,5-epimerase: LPB404_04865.
Step 4: dTDP-4-dehydro-beta-L-rhamnose <=> dTDP-L-rhamnose. dTDP-L-rhamnose + NADP+ <=> dTDP-4-dehydro-beta-L-rhamnose + NADPH + H+ (R02777, EC 1.1.1.133). Catalysed by dTDP-4-dehydrorhamnose reductase: rfbD (LPB404_06715).

## C10-C20 isoprenoid biosynthesis, bacteria (module M00364, complete in this genome)
Step 1: Dimethylallyl diphosphate + Isopentenyl diphosphate <=> Geranyl diphosphate. Dimethylallyl diphosphate + Isopentenyl diphosphate <=> Diphosphate + Geranyl diphosphate (R01658, EC 2.5.1.1). Catalysed by geranylgeranyl diphosphate synthase, type II: LPB404_03595.
Step 2: Geranyl diphosphate + Isopentenyl diphosphate <=> trans,trans-Farnesyl diphosphate. Geranyl diphosphate + Isopentenyl diphosphate <=> Diphosphate + trans,trans-Farnesyl diphosphate (R02003, EC 2.5.1.10). Catalysed by geranylgeranyl diphosphate synthase, type II: LPB404_03595.
Step 3: trans,trans-Farnesyl diphosphate + Isopentenyl diphosphate <=> Geranylgeranyl diphosphate. trans,trans-Farnesyl diphosphate + Isopentenyl diphosphate <=> Diphosphate + Geranylgeranyl diphosphate (R02061, EC 2.5.1.29). Catalysed by geranylgeranyl diphosphate synthase, type II: LPB404_03595.

## Cysteine biosynthesis, serine => cysteine (module M00021, complete in this genome)
Step 1: L-Serine <=> O-Acetyl-L-serine. L-Serine + Acetyl-CoA <=> O-Acetyl-L-serine + CoA (R00586, EC 2.3.1.30). Catalysed by serine O-acetyltransferase: cysE (LPB404_09160).
Step 2: O-Acetyl-L-serine + Hydrogen sulfide <=> L-Cysteine. O-Acetyl-L-serine + Hydrogen sulfide <=> L-Cysteine + Acetate (R00897, EC 2.5.1.47). Catalysed by cysteine synthase: cysK (LPB404_03205).

## Lysine biosynthesis, DAP aminotransferase pathway, aspartate => lysine (module M00527, partly present)
Step 1: L-Aspartate <=> 4-Phospho-L-aspartate. Reaction R00480 (LPB404_02810), as in step 1 of module M00018.
Step 2: 4-Phospho-L-aspartate <=> L-Aspartate 4-semialdehyde. Reaction R02291 (LPB404_05500), as in step 2 of module M00018.
Step 3: L-Aspartate 4-semialdehyde <=> (2S,4S)-4-Hydroxy-2,3,4,5-tetrahydrodipicolinate. L-Aspartate 4-semialdehyde + Pyruvate <=> (2S,4S)-4-Hydroxy-2,3,4,5-tetrahydrodipicolinate + H2O (R10147, EC 4.3.3.7). Catalysed by 4-hydroxy-tetrahydrodipicolinate synthase: dapA (LPB404_05505).
Step 4: (2S,4S)-4-Hydroxy-2,3,4,5-tetrahydrodipicolinate <=> 2,3,4,5-Tetrahydrodipicolinate. 2,3,4,5-Tetrahydrodipicolinate + NAD+ + H2O <=> (2S,4S)-4-Hydroxy-2,3,4,5-tetrahydrodipicolinate + NADH + H+ (R04198, EC 1.17.1.8). Catalysed by 4-hydroxy-tetrahydrodipicolinate reductase: dapB (LPB404_05930). Alternatively: 2,3,4,5-Tetrahydrodipicolinate + NADP+ + H2O <=> (2S,4S)-4-Hydroxy-2,3,4,5-tetrahydrodipicolinate + NADPH + H+ (R04199, EC 1.17.1.8). Catalysed by 4-hydroxy-tetrahydrodipicolinate reductase: dapB.
Step 5: 2,3,4,5-Tetrahydrodipicolinate <=> LL-2,6-Diaminoheptanedioate. Reaction R07613.
Step 6: LL-2,6-Diaminoheptanedioate <=> meso-2,6-Diaminoheptanedioate. Reaction R02735.
Step 7: meso-2,6-Diaminoheptanedioate <=> L-Lysine. meso-2,6-Diaminoheptanedioate <=> L-Lysine + CO2 (R00451, EC 4.1.1.20). Catalysed by diaminopimelate decarboxylase: LPB404_08240.

## Shikimate pathway, phosphoenolpyruvate + erythrose-4P => chorismate (module M00022, partly present)
Step 1: Phosphoenolpyruvate + D-Erythrose 4-phosphate <=> 2-Dehydro-3-deoxy-D-arabino-heptonate 7-phosphate. Phosphoenolpyruvate + D-Erythrose 4-phosphate + H2O <=> 2-Dehydro-3-deoxy-D-arabino-heptonate 7-phosphate + Orthophosphate (R01826, EC 2.5.1.54). Catalysed by 3-deoxy-7-phosphoheptulonate synthase: LPB404_08620.
Step 2: 2-Dehydro-3-deoxy-D-arabino-heptonate 7-phosphate <=> 3-Dehydroquinate. 2-Dehydro-3-deoxy-D-arabino-heptonate 7-phosphate <=> 3-Dehydroquinate + Orthophosphate (R03083, EC 4.2.3.4). Catalysed by 3-dehydroquinate synthase: aroB (LPB404_06450).
Step 3: 3-Dehydroquinate <=> 3-Dehydroshikimate. 3-Dehydroquinate <=> 3-Dehydroshikimate + H2O (R03084, EC 4.2.1.10). Catalysed by 3-dehydroquinate dehydratase I: aroD (LPB404_06460).
Step 4: 3-Dehydroshikimate <=> Shikimate. Reaction R02413.
Step 5: Shikimate <=> Shikimate 3-phosphate. ATP + Shikimate <=> ADP + Shikimate 3-phosphate (R02412, EC 2.7.1.71). Catalysed by shikimate kinase: LPB404_06425.
Step 6: Shikimate 3-phosphate <=> 5-O-(1-Carboxyvinyl)-3-phosphoshikimate. Phosphoenolpyruvate + Shikimate 3-phosphate <=> Orthophosphate + 5-O-(1-Carboxyvinyl)-3-phosphoshikimate (R03460, EC 2.5.1.19). Catalysed by 3-phosphoshikimate 1-carboxyvinyltransferase: aroA (LPB404_06430).
Step 7: 5-O-(1-Carboxyvinyl)-3-phosphoshikimate <=> Chorismate. 5-O-(1-Carboxyvinyl)-3-phosphoshikimate <=> Chorismate + Orthophosphate (R01714, EC 4.2.3.5). Catalysed by chorismate synthase: aroC (LPB404_06445).

## C5 isoprenoid biosynthesis, mevalonate pathway (module M00095, partly present)
Step 1: Acetyl-CoA <=> Acetoacetyl-CoA. Reaction R00238.
Step 2: Acetoacetyl-CoA + Acetyl-CoA <=> (S)-3-Hydroxy-3-methylglutaryl-CoA. (S)-3-Hydroxy-3-methylglutaryl-CoA + CoA <=> Acetyl-CoA + H2O + Acetoacetyl-CoA (R01978, EC 2.3.3.10). Catalysed by hydroxymethylglutaryl-CoA synthase: LPB404_09395.
Step 3: (S)-3-Hydroxy-3-methylglutaryl-CoA <=> (R)-Mevalonate. Reaction R02082.
Step 4: (R)-Mevalonate <=> (R)-5-Phosphomevalonate. ATP + (R)-Mevalonate <=> ADP + (R)-5-Phosphomevalonate (R02245, EC 2.7.1.36). Catalysed by mevalonate kinase: mvk (LPB404_09420).
Step 5: (R)-5-Phosphomevalonate <=> (R)-5-Diphosphomevalonate. ATP + (R)-5-Phosphomevalonate <=> ADP + (R)-5-Diphosphomevalonate (R03245, EC 2.7.4.2). Catalysed by phosphomevalonate kinase: LPB404_09410.
Step 6: (R)-5-Diphosphomevalonate <=> Isopentenyl diphosphate. ATP + (R)-5-Diphosphomevalonate <=> ADP + Orthophosphate + Isopentenyl diphosphate + CO2 (R01121, EC 4.1.1.33). Catalysed by diphosphomevalonate decarboxylase: mvaD (LPB404_09415).
Step 7: Isopentenyl diphosphate <=> Dimethylallyl diphosphate (R01123, EC 5.3.3.2). Catalysed by isopentenyl-diphosphate Delta-isomerase: fni (LPB404_09405).

## Trehalose biosynthesis, D-glucose-1P => trehalose (module M00565, partly present)
Step 1: D-Glucose 1-phosphate <=> ADP-glucose. ATP + D-Glucose 1-phosphate <=> Diphosphate + ADP-glucose (R00948, EC 2.7.7.27). Catalysed by glucose-1-phosphate adenylyltransferase: LPB404_04225, glgD (LPB404_04230).
Step 2: ADP-glucose <=> Amylose. ADP-glucose + Amylose <=> ADP + Amylose (R02421, EC 2.4.1.21). Catalysed by starch synthase: glgA (LPB404_04235).
Step 3: Amylose <=> Starch (R02110, EC 2.4.1.18). Catalysed by 1,4-alpha-glucan branching enzyme: glgB (LPB404_04220).
Step 4: Starch <=> Maltodextrin. Reaction R11261.
Step 5: Maltodextrin <=> 1-alpha-D-[(1->4)-alpha-D-Glucosyl](n-1)-alpha-D-glucopyranoside. Reaction R01824.
Step 6: 1-alpha-D-[(1->4)-alpha-D-Glucosyl](n-1)-alpha-D-glucopyranoside <=> alpha,alpha-Trehalose. Reaction R11256.

## Ornithine-ammonia cycle (module M00978, partly present)
Step 1: Ammonia <=> L-Glutamine. ATP + L-Glutamate + Ammonia <=> ADP + Orthophosphate + L-Glutamine (R00253, EC 6.3.1.2). Catalysed by glutamine synthetase: glnA (LPB404_09530).
Step 2: L-Glutamine <=> Carbamoyl phosphate. 2 ATP + L-Glutamine + HCO3- + H2O <=> 2 ADP + Orthophosphate + L-Glutamate + Carbamoyl phosphate (R00575, EC 6.3.5.5). Catalysed by carbamoyl-phosphate synthase large subunit: LPB404_06040; carbamoyl-phosphate synthase small subunit: LPB404_06045.
Step 3: Carbamoyl phosphate <=> L-Citrulline. Carbamoyl phosphate + L-Ornithine <=> Orthophosphate + L-Citrulline (R01398, EC 2.1.3.3). Catalysed by ornithine carbamoyltransferase: argF (LPB404_04100).
Step 4: L-Citrulline <=> N-(L-Arginino)succinate. Reaction R01954.
Step 5: N-(L-Arginino)succinate <=> L-Arginine. Reaction R01086.
Step 6: L-Arginine <=> CO2 + Ammonia. Reaction R13308.

## Phenylalanine biosynthesis, chorismate => phenylpyruvate => phenylalanine (module M00024, partly present)
Step 1: Chorismate <=> Prephenate (R01715, EC 5.4.99.5). Catalysed by chorismate mutase: LPB404_05105.
Step 2: Prephenate <=> Phenylpyruvate. Prephenate <=> Phenylpyruvate + H2O + CO2 (R01373, EC 4.2.1.51). Catalysed by prephenate dehydratase: pheA (LPB404_06420).
Step 3: Phenylpyruvate <=> L-Phenylalanine. Reaction R00694.

## Further reactions
  (S)-3-Hydroxy-3-methylglutaryl-CoA <=> (R)-Mevalonate. (R)-Mevalonate + CoA + 2 NAD+ <=> (S)-3-Hydroxy-3-methylglutaryl-CoA + 2 NADH + 2 H+ (R02081, EC 1.1.1.88). Catalysed by hydroxymethylglutaryl-CoA reductase: LPB404_09400.
  Protoporphyrin <=> Heme. Protoporphyrin + Fe2+ <=> Heme + 2 H+ (R00310, EC 4.98.1.1). Catalysed by protoporphyrin/coproporphyrin ferrochelatase: hemH (LPB404_04725).
  2-Phosphoglycolate <=> Glycolate. 2-Phosphoglycolate + H2O <=> Glycolate + Orthophosphate (R01334, EC 3.1.3.18). Catalysed by phosphoglycolate phosphatase: LPB404_00690.
  Glycine <=> L-Serine. 5,10-Methylenetetrahydrofolate + Glycine + H2O <=> Tetrahydrofolate + L-Serine (R00945, EC 2.1.2.1). Catalysed by glycine hydroxymethyltransferase: LPB404_05700.
  Glycine <=> Ammonia. Glycine + Tetrahydrofolate + NAD+ <=> 5,10-Methylenetetrahydrofolate + Ammonia + CO2 + NADH + H+ (R01221, EC 1.4.1.27). Catalysed by dihydrolipoyl dehydrogenase: lpdA (LPB404_05585).
  5-Amino-6-(5'-phospho-D-ribitylamino)uracil <=> 5-Amino-6-(1-D-ribitylamino)uracil. 5-Amino-6-(5'-phospho-D-ribitylamino)uracil + H2O <=> 5-Amino-6-(1-D-ribitylamino)uracil + Orthophosphate (R07280, EC 3.1.3.104). Catalysed by 5-amino-6-(5-phospho-D-ribitylamino)uracil phosphatase: LPB404_02910.
  Riboflavin <=> FMN. ATP + Riboflavin <=> ADP + FMN (R00549, EC 2.7.1.26). Catalysed by riboflavin kinase / FMN adenylyltransferase: LPB404_04540.
  FMN <=> FAD. ATP + FMN <=> Diphosphate + FAD (R00161, EC 2.7.7.2). Catalysed by riboflavin kinase / FMN adenylyltransferase: LPB404_04540.
  D-Fructose 6-phosphate <=> D-Mannose 6-phosphate. D-Mannose 6-phosphate <=> D-Fructose 6-phosphate (R00772, EC 5.3.1.8). Catalysed by mannose-6-phosphate isomerase: manA (LPB404_08645).
  Indoleglycerol phosphate <=> Indole. Indoleglycerol phosphate <=> Indole + D-Glyceraldehyde 3-phosphate (R02340, EC 4.2.1.20). Catalysed by tryptophan synthase alpha chain: trpA; tryptophan synthase beta chain: trpB.
  L-Methionine <=> S-Adenosyl-L-methionine. Orthophosphate + Diphosphate + S-Adenosyl-L-methionine <=> ATP + L-Methionine + H2O (R00177, EC 2.5.1.6). Catalysed by S-adenosylmethionine synthetase: metK (LPB404_06550).
  L-Arogenate <=> L-Phenylalanine. L-Arogenate <=> L-Phenylalanine + H2O + CO2 (R00691, EC 4.2.1.51). Catalysed by prephenate dehydratase: pheA.
  L-Glutamate + L-Cysteine => gamma-L-Glutamyl-L-cysteine. ATP + L-Glutamate + L-Cysteine <=> ADP + Orthophosphate + gamma-L-Glutamyl-L-cysteine (R00894, EC 6.3.2.2). Catalysed by glutamate---cysteine ligase: gshAB (LPB404_00175), gshAB (LPB404_02585).
  trans,trans-Farnesyl diphosphate <=> di-trans,poly-cis-Undecaprenyl diphosphate. trans,trans-Farnesyl diphosphate + 8 Isopentenyl diphosphate <=> di-trans,poly-cis-Undecaprenyl diphosphate + 8 Diphosphate (R06447, EC 2.5.1.31). Catalysed by undecaprenyl diphosphate synthase: LPB404_02420.
  Acyl-carrier protein + Malonyl-CoA <=> Malonyl-[acyl-carrier protein]. Malonyl-CoA + Acyl-carrier protein <=> CoA + Malonyl-[acyl-carrier protein] (R01626, EC 2.3.1.39). Catalysed by [acyl-carrier-protein] S-malonyltransferase: fabD (LPB404_02840).
  Acetyl-CoA <=> Malonyl-CoA. ATP + Acetyl-CoA + HCO3- <=> ADP + Orthophosphate + Malonyl-CoA (R00742, EC 6.4.1.2). Catalysed by acetyl-CoA carboxylase, biotin carboxylase subunit: LPB404_02865; acetyl-CoA carboxylase carboxyl transferase subunit alpha: LPB404_02875; acetyl-CoA carboxylase carboxyl transferase subunit beta: accD (LPB404_02870); acetyl-CoA carboxylase biotin carboxyl carrier protein: accB (LPB404_02855).
  Malonyl-CoA <=> Dodecanoyl-[acyl-carrier protein]. Malonyl-CoA + Acetyl-CoA <=> Dodecanoyl-[acyl-carrier protein] (R11671). Catalysed by 3-oxoacyl-[acyl-carrier protein] reductase: fabG (LPB404_02845), LPB404_03745; [acyl-carrier-protein] S-malonyltransferase: fabD.
  Pyruvate <=> Phosphoenolpyruvate. ATP + Pyruvate <=> ADP + Phosphoenolpyruvate (R00200, EC 2.7.1.40). Catalysed by pyruvate kinase: pyk (LPB404_04475).
  Pyruvate <=> Acetyl-CoA. Pyruvate + CoA + NAD+ <=> Acetyl-CoA + CO2 + NADH + H+ (R00209, EC 1.2.1.104). Catalysed by pyruvate dehydrogenase E1 component subunit alpha: LPB404_05570; pyruvate dehydrogenase E1 component subunit beta: LPB404_05575; dihydrolipoyl dehydrogenase: lpdA; pyruvate dehydrogenase E2 component (dihydrolipoyllysine-residue acetyltransferase): LPB404_05580.
  Dimethylallyl diphosphate <=> tRNA containing 6-isopentenyladenosine. Dimethylallyl diphosphate + tRNA adenine <=> Diphosphate + tRNA containing 6-isopentenyladenosine (R01122, EC 2.5.1.75). Catalysed by tRNA dimethylallyltransferase: miaA (LPB404_04775).
